modelPP_EST (edkerk/pcSecYeastSpecies): Reactions with no subsystem (part 125 of 129)
Organism: Komagataella phaffii GS115
18090 reactions and 849 genes.

reaction | equation | compartment | EC | gene rule | PMID
r_PAS_chr2-1_0222_peptide_translation | 3058 H2O + 1529 ATP + 1529 GTP + 18 L-Tyrosyl-tRNA(Tyr) + 35 L-Alanyl-tRNA(Ala) + 30 L-Arginyl-tRNA(Arg) + 42 L-Asparaginyl-tRNA(Asn) + 2 L-Cysteinyl-tRNA(Cys) + 23 L-Glutaminyl-tRNA(Gln) + 41 Glycyl-tRNA(Gly) + 17 L-Histidyl-tRNA(His) + 43 L-Isoleucyl-tRNA(Ile) + 80 L-Leucyl-tRNA(Leu) + 52 L-Lysine-tRNA (Lys) + 16 L-Methionyl-tRNA (Met) + 37 L-Phenylalanyl-tRNA(Phe) + 24 L-Prolyl-tRNA(Pro) + 73 L-Seryl-tRNA(Ser) + 49 L-Threonyl-tRNA(Thr) + 12 L-Tryptophanyl-tRNA(Trp) + 80 L-Valyl-tRNA(Val) + 52 L-Aspartyl-tRNA(Asp) + 38 L-Glutamyl-tRNA(Glu) → 3058 H+ + 3058 Phosphate + 1529 ADP + 1529 GDP + 18 tRNA(Tyr) + 35 tRNA(Ala) + 30 tRNA(Arg) + 42 tRNA(Asn) + 2 tRNA(Cys) + 23 tRNA(Gln) + 41 tRNA(Gly) + 17 tRNA(His) + 43 tRNA(Ile) + 80 tRNA(Leu) + 52 tRNA(Lys) + 16 tRNA(Met) + 37 tRNA(Phe) + 24 tRNA(Pro) + 73 tRNA(Ser) + 49 tRNA(Thr) + 12 tRNA(Trp) + 80 tRNA(Val) + 52 tRNA(Asp) + 38 tRNA (Glu) + PAS_chr2-1_0222_peptide | cytoplasm | - | - | -
r_PAS_chr2-1_0234_peptide_translation | 906 H2O + 453 ATP + 453 GTP + 6 L-Tyrosyl-tRNA(Tyr) + 9 L-Alanyl-tRNA(Ala) + 19 L-Arginyl-tRNA(Arg) + 8 L-Asparaginyl-tRNA(Asn) + 8 L-Glutaminyl-tRNA(Gln) + 15 Glycyl-tRNA(Gly) + 6 L-Histidyl-tRNA(His) + 9 L-Isoleucyl-tRNA(Ile) + 18 L-Leucyl-tRNA(Leu) + 28 L-Lysine-tRNA (Lys) + 7 L-Methionyl-tRNA (Met) + 3 L-Phenylalanyl-tRNA(Phe) + 11 L-Prolyl-tRNA(Pro) + 14 L-Seryl-tRNA(Ser) + 8 L-Threonyl-tRNA(Thr) + 3 L-Tryptophanyl-tRNA(Trp) + 16 L-Valyl-tRNA(Val) + 15 L-Aspartyl-tRNA(Asp) + 23 L-Glutamyl-tRNA(Glu) → 906 H+ + 906 Phosphate + 453 ADP + 453 GDP + 6 tRNA(Tyr) + 9 tRNA(Ala) + 19 tRNA(Arg) + 8 tRNA(Asn) + 8 tRNA(Gln) + 15 tRNA(Gly) + 6 tRNA(His) + 9 tRNA(Ile) + 18 tRNA(Leu) + 28 tRNA(Lys) + 7 tRNA(Met) + 3 tRNA(Phe) + 11 tRNA(Pro) + 14 tRNA(Ser) + 8 tRNA(Thr) + 3 tRNA(Trp) + 16 tRNA(Val) + 15 tRNA(Asp) + 23 tRNA (Glu) + PAS_chr2-1_0234_peptide | cytoplasm | - | - | -
r_PAS_chr2-1_0245_peptide_translation | 1646 H2O + 823 ATP + 823 GTP + 3 L-Tyrosyl-tRNA(Tyr) + 25 L-Alanyl-tRNA(Ala) + 28 L-Arginyl-tRNA(Arg) + 20 L-Asparaginyl-tRNA(Asn) + 22 L-Glutaminyl-tRNA(Gln) + 17 Glycyl-tRNA(Gly) + 6 L-Histidyl-tRNA(His) + 19 L-Isoleucyl-tRNA(Ile) + 27 L-Leucyl-tRNA(Leu) + 80 L-Lysine-tRNA (Lys) + 8 L-Methionyl-tRNA (Met) + 9 L-Phenylalanyl-tRNA(Phe) + 11 L-Prolyl-tRNA(Pro) + 27 L-Seryl-tRNA(Ser) + 13 L-Threonyl-tRNA(Thr) + 2 L-Tryptophanyl-tRNA(Trp) + 12 L-Valyl-tRNA(Val) + 32 L-Aspartyl-tRNA(Asp) + 50 L-Glutamyl-tRNA(Glu) → 1646 H+ + 1646 Phosphate + 823 ADP + 823 GDP + 3 tRNA(Tyr) + 25 tRNA(Ala) + 28 tRNA(Arg) + 20 tRNA(Asn) + 22 tRNA(Gln) + 17 tRNA(Gly) + 6 tRNA(His) + 19 tRNA(Ile) + 27 tRNA(Leu) + 80 tRNA(Lys) + 8 tRNA(Met) + 9 tRNA(Phe) + 11 tRNA(Pro) + 27 tRNA(Ser) + 13 tRNA(Thr) + 2 tRNA(Trp) + 12 tRNA(Val) + 32 tRNA(Asp) + 50 tRNA (Glu) + PAS_chr2-1_0245_peptide | cytoplasm | - | - | -
r_PAS_chr2-1_0267_peptide_translation | 3514 H2O + 1757 ATP + 1757 GTP + 27 L-Tyrosyl-tRNA(Tyr) + 56 L-Alanyl-tRNA(Ala) + 50 L-Arginyl-tRNA(Arg) + 39 L-Asparaginyl-tRNA(Asn) + 9 L-Cysteinyl-tRNA(Cys) + 29 L-Glutaminyl-tRNA(Gln) + 56 Glycyl-tRNA(Gly) + 20 L-Histidyl-tRNA(His) + 54 L-Isoleucyl-tRNA(Ile) + 79 L-Leucyl-tRNA(Leu) + 43 L-Lysine-tRNA (Lys) + 12 L-Methionyl-tRNA (Met) + 56 L-Phenylalanyl-tRNA(Phe) + 25 L-Prolyl-tRNA(Pro) + 80 L-Seryl-tRNA(Ser) + 44 L-Threonyl-tRNA(Thr) + 13 L-Tryptophanyl-tRNA(Trp) + 68 L-Valyl-tRNA(Val) + 62 L-Aspartyl-tRNA(Asp) + 56 L-Glutamyl-tRNA(Glu) → 3514 H+ + 3514 Phosphate + 1757 ADP + 1757 GDP + 27 tRNA(Tyr) + 56 tRNA(Ala) + 50 tRNA(Arg) + 39 tRNA(Asn) + 9 tRNA(Cys) + 29 tRNA(Gln) + 56 tRNA(Gly) + 20 tRNA(His) + 54 tRNA(Ile) + 79 tRNA(Leu) + 43 tRNA(Lys) + 12 tRNA(Met) + 56 tRNA(Phe) + 25 tRNA(Pro) + 80 tRNA(Ser) + 44 tRNA(Thr) + 13 tRNA(Trp) + 68 tRNA(Val) + 62 tRNA(Asp) + 56 tRNA (Glu) + PAS_chr2-1_0267_peptide | cytoplasm | - | - | -
r_PAS_chr2-1_0291_peptide_translation | 1114 H2O + 557 ATP + 557 GTP + 9 L-Tyrosyl-tRNA(Tyr) + 28 L-Alanyl-tRNA(Ala) + 14 L-Arginyl-tRNA(Arg) + 13 L-Asparaginyl-tRNA(Asn) + 15 L-Glutaminyl-tRNA(Gln) + 21 Glycyl-tRNA(Gly) + 5 L-Histidyl-tRNA(His) + 10 L-Isoleucyl-tRNA(Ile) + 30 L-Leucyl-tRNA(Leu) + 12 L-Lysine-tRNA (Lys) + 5 L-Methionyl-tRNA (Met) + 7 L-Phenylalanyl-tRNA(Phe) + 9 L-Prolyl-tRNA(Pro) + 18 L-Seryl-tRNA(Ser) + 18 L-Threonyl-tRNA(Thr) + L-Tryptophanyl-tRNA(Trp) + 20 L-Valyl-tRNA(Val) + 25 L-Aspartyl-tRNA(Asp) + 18 L-Glutamyl-tRNA(Glu) → 1114 H+ + 1114 Phosphate + 557 ADP + 557 GDP + 9 tRNA(Tyr) + 28 tRNA(Ala) + 14 tRNA(Arg) + 13 tRNA(Asn) + 15 tRNA(Gln) + 21 tRNA(Gly) + 5 tRNA(His) + 10 tRNA(Ile) + 30 tRNA(Leu) + 12 tRNA(Lys) + 5 tRNA(Met) + 7 tRNA(Phe) + 9 tRNA(Pro) + 18 tRNA(Ser) + 18 tRNA(Thr) + tRNA(Trp) + 20 tRNA(Val) + 25 tRNA(Asp) + 18 tRNA (Glu) + PAS_chr2-1_0291_peptide | cytoplasm | - | - | -
r_PAS_chr2-1_0362_peptide_translation | 482 H2O + 241 ATP + 241 GTP + 4 L-Tyrosyl-tRNA(Tyr) + 14 L-Alanyl-tRNA(Ala) + 19 L-Arginyl-tRNA(Arg) + 7 L-Asparaginyl-tRNA(Asn) + 5 L-Cysteinyl-tRNA(Cys) + 2 L-Glutaminyl-tRNA(Gln) + 3 Glycyl-tRNA(Gly) + 3 L-Histidyl-tRNA(His) + 5 L-Isoleucyl-tRNA(Ile) + 6 L-Leucyl-tRNA(Leu) + 12 L-Lysine-tRNA (Lys) + 3 L-Methionyl-tRNA (Met) + 2 L-Phenylalanyl-tRNA(Phe) + 6 L-Prolyl-tRNA(Pro) + 7 L-Seryl-tRNA(Ser) + 2 L-Threonyl-tRNA(Thr) + 11 L-Valyl-tRNA(Val) + 4 L-Aspartyl-tRNA(Asp) + 5 L-Glutamyl-tRNA(Glu) → 482 H+ + 482 Phosphate + 241 ADP + 241 GDP + 4 tRNA(Tyr) + 14 tRNA(Ala) + 19 tRNA(Arg) + 7 tRNA(Asn) + 5 tRNA(Cys) + 2 tRNA(Gln) + 3 tRNA(Gly) + 3 tRNA(His) + 5 tRNA(Ile) + 6 tRNA(Leu) + 12 tRNA(Lys) + 3 tRNA(Met) + 2 tRNA(Phe) + 6 tRNA(Pro) + 7 tRNA(Ser) + 2 tRNA(Thr) + 11 tRNA(Val) + 4 tRNA(Asp) + 5 tRNA (Glu) + PAS_chr2-1_0362_peptide | cytoplasm | - | - | -
r_PAS_chr2-1_0378_peptide_translation | 1742 H2O + 871 ATP + 871 GTP + 10 L-Tyrosyl-tRNA(Tyr) + 40 L-Alanyl-tRNA(Ala) + 29 L-Arginyl-tRNA(Arg) + 15 L-Asparaginyl-tRNA(Asn) + 3 L-Cysteinyl-tRNA(Cys) + 11 L-Glutaminyl-tRNA(Gln) + 26 Glycyl-tRNA(Gly) + 7 L-Histidyl-tRNA(His) + 27 L-Isoleucyl-tRNA(Ile) + 46 L-Leucyl-tRNA(Leu) + 34 L-Lysine-tRNA (Lys) + 10 L-Methionyl-tRNA (Met) + 15 L-Phenylalanyl-tRNA(Phe) + 19 L-Prolyl-tRNA(Pro) + 25 L-Seryl-tRNA(Ser) + 26 L-Threonyl-tRNA(Thr) + 2 L-Tryptophanyl-tRNA(Trp) + 34 L-Valyl-tRNA(Val) + 20 L-Aspartyl-tRNA(Asp) + 36 L-Glutamyl-tRNA(Glu) → 1742 H+ + 1742 Phosphate + 871 ADP + 871 GDP + 10 tRNA(Tyr) + 40 tRNA(Ala) + 29 tRNA(Arg) + 15 tRNA(Asn) + 3 tRNA(Cys) + 11 tRNA(Gln) + 26 tRNA(Gly) + 7 tRNA(His) + 27 tRNA(Ile) + 46 tRNA(Leu) + 34 tRNA(Lys) + 10 tRNA(Met) + 15 tRNA(Phe) + 19 tRNA(Pro) + 25 tRNA(Ser) + 26 tRNA(Thr) + 2 tRNA(Trp) + 34 tRNA(Val) + 20 tRNA(Asp) + 36 tRNA (Glu) + PAS_chr2-1_0378_peptide | cytoplasm | - | - | -
r_PAS_chr2-1_0380_peptide_translation | 2030 H2O + 1015 ATP + 1015 GTP + 13 L-Tyrosyl-tRNA(Tyr) + 37 L-Alanyl-tRNA(Ala) + 30 L-Arginyl-tRNA(Arg) + 25 L-Asparaginyl-tRNA(Asn) + 13 L-Cysteinyl-tRNA(Cys) + 21 L-Glutaminyl-tRNA(Gln) + 19 Glycyl-tRNA(Gly) + 12 L-Histidyl-tRNA(His) + 30 L-Isoleucyl-tRNA(Ile) + 47 L-Leucyl-tRNA(Leu) + 29 L-Lysine-tRNA (Lys) + 12 L-Methionyl-tRNA (Met) + 19 L-Phenylalanyl-tRNA(Phe) + 21 L-Prolyl-tRNA(Pro) + 29 L-Seryl-tRNA(Ser) + 27 L-Threonyl-tRNA(Thr) + 4 L-Tryptophanyl-tRNA(Trp) + 38 L-Valyl-tRNA(Val) + 39 L-Aspartyl-tRNA(Asp) + 42 L-Glutamyl-tRNA(Glu) → 2030 H+ + 2030 Phosphate + 1015 ADP + 1015 GDP + 13 tRNA(Tyr) + 37 tRNA(Ala) + 30 tRNA(Arg) + 25 tRNA(Asn) + 13 tRNA(Cys) + 21 tRNA(Gln) + 19 tRNA(Gly) + 12 tRNA(His) + 30 tRNA(Ile) + 47 tRNA(Leu) + 29 tRNA(Lys) + 12 tRNA(Met) + 19 tRNA(Phe) + 21 tRNA(Pro) + 29 tRNA(Ser) + 27 tRNA(Thr) + 4 tRNA(Trp) + 38 tRNA(Val) + 39 tRNA(Asp) + 42 tRNA (Glu) + PAS_chr2-1_0380_peptide | cytoplasm | - | - | -
r_PAS_chr2-1_0410_peptide_translation | 1166 H2O + 583 ATP + 583 GTP + 5 L-Tyrosyl-tRNA(Tyr) + 20 L-Alanyl-tRNA(Ala) + 11 L-Arginyl-tRNA(Arg) + 17 L-Asparaginyl-tRNA(Asn) + 5 L-Cysteinyl-tRNA(Cys) + 13 L-Glutaminyl-tRNA(Gln) + 6 Glycyl-tRNA(Gly) + 5 L-Histidyl-tRNA(His) + 21 L-Isoleucyl-tRNA(Ile) + 25 L-Leucyl-tRNA(Leu) + 33 L-Lysine-tRNA (Lys) + 11 L-Methionyl-tRNA (Met) + 9 L-Phenylalanyl-tRNA(Phe) + 16 L-Prolyl-tRNA(Pro) + 27 L-Seryl-tRNA(Ser) + 15 L-Threonyl-tRNA(Thr) + 4 L-Tryptophanyl-tRNA(Trp) + 16 L-Valyl-tRNA(Val) + 13 L-Aspartyl-tRNA(Asp) + 19 L-Glutamyl-tRNA(Glu) → 1166 H+ + 1166 Phosphate + 583 ADP + 583 GDP + 5 tRNA(Tyr) + 20 tRNA(Ala) + 11 tRNA(Arg) + 17 tRNA(Asn) + 5 tRNA(Cys) + 13 tRNA(Gln) + 6 tRNA(Gly) + 5 tRNA(His) + 21 tRNA(Ile) + 25 tRNA(Leu) + 33 tRNA(Lys) + 11 tRNA(Met) + 9 tRNA(Phe) + 16 tRNA(Pro) + 27 tRNA(Ser) + 15 tRNA(Thr) + 4 tRNA(Trp) + 16 tRNA(Val) + 13 tRNA(Asp) + 19 tRNA (Glu) + PAS_chr2-1_0410_peptide | cytoplasm | - | - | -
r_PAS_chr2-1_0481_peptide_translation | 582 H2O + 291 ATP + 291 GTP + L-Tyrosyl-tRNA(Tyr) + 16 L-Alanyl-tRNA(Ala) + 16 L-Arginyl-tRNA(Arg) + 2 L-Asparaginyl-tRNA(Asn) + L-Cysteinyl-tRNA(Cys) + 4 L-Glutaminyl-tRNA(Gln) + 17 Glycyl-tRNA(Gly) + 2 L-Histidyl-tRNA(His) + 5 L-Isoleucyl-tRNA(Ile) + 7 L-Leucyl-tRNA(Leu) + 9 L-Lysine-tRNA (Lys) + 4 L-Methionyl-tRNA (Met) + 4 L-Phenylalanyl-tRNA(Phe) + 6 L-Prolyl-tRNA(Pro) + 11 L-Seryl-tRNA(Ser) + 13 L-Threonyl-tRNA(Thr) + 14 L-Valyl-tRNA(Val) + 8 L-Aspartyl-tRNA(Asp) + 5 L-Glutamyl-tRNA(Glu) → 582 H+ + 582 Phosphate + 291 ADP + 291 GDP + tRNA(Tyr) + 16 tRNA(Ala) + 16 tRNA(Arg) + 2 tRNA(Asn) + tRNA(Cys) + 4 tRNA(Gln) + 17 tRNA(Gly) + 2 tRNA(His) + 5 tRNA(Ile) + 7 tRNA(Leu) + 9 tRNA(Lys) + 4 tRNA(Met) + 4 tRNA(Phe) + 6 tRNA(Pro) + 11 tRNA(Ser) + 13 tRNA(Thr) + 14 tRNA(Val) + 8 tRNA(Asp) + 5 tRNA (Glu) + PAS_chr2-1_0481_peptide | cytoplasm | - | - | -
r_PAS_chr2-1_0482_peptide_translation | 526 H2O + 263 ATP + 263 GTP + 2 L-Tyrosyl-tRNA(Tyr) + 8 L-Alanyl-tRNA(Ala) + 9 L-Arginyl-tRNA(Arg) + 8 L-Asparaginyl-tRNA(Asn) + L-Cysteinyl-tRNA(Cys) + 4 L-Glutaminyl-tRNA(Gln) + 11 Glycyl-tRNA(Gly) + 4 L-Histidyl-tRNA(His) + 13 L-Isoleucyl-tRNA(Ile) + 10 L-Leucyl-tRNA(Leu) + 10 L-Lysine-tRNA (Lys) + 4 L-Methionyl-tRNA (Met) + 7 L-Phenylalanyl-tRNA(Phe) + 3 L-Prolyl-tRNA(Pro) + 6 L-Seryl-tRNA(Ser) + 7 L-Threonyl-tRNA(Thr) + L-Tryptophanyl-tRNA(Trp) + 11 L-Valyl-tRNA(Val) + 6 L-Aspartyl-tRNA(Asp) + 6 L-Glutamyl-tRNA(Glu) → 526 H+ + 526 Phosphate + 263 ADP + 263 GDP + 2 tRNA(Tyr) + 8 tRNA(Ala) + 9 tRNA(Arg) + 8 tRNA(Asn) + tRNA(Cys) + 4 tRNA(Gln) + 11 tRNA(Gly) + 4 tRNA(His) + 13 tRNA(Ile) + 10 tRNA(Leu) + 10 tRNA(Lys) + 4 tRNA(Met) + 7 tRNA(Phe) + 3 tRNA(Pro) + 6 tRNA(Ser) + 7 tRNA(Thr) + tRNA(Trp) + 11 tRNA(Val) + 6 tRNA(Asp) + 6 tRNA (Glu) + PAS_chr2-1_0482_peptide | cytoplasm | - | - | -
r_PAS_chr2-1_0483_peptide_translation | 210 H2O + 105 ATP + 105 GTP + L-Tyrosyl-tRNA(Tyr) + 2 L-Alanyl-tRNA(Ala) + 7 L-Arginyl-tRNA(Arg) + 5 L-Asparaginyl-tRNA(Asn) + 4 L-Glutaminyl-tRNA(Gln) + 2 Glycyl-tRNA(Gly) + L-Histidyl-tRNA(His) + L-Isoleucyl-tRNA(Ile) + 5 L-Leucyl-tRNA(Leu) + 10 L-Lysine-tRNA (Lys) + 2 L-Methionyl-tRNA (Met) + L-Phenylalanyl-tRNA(Phe) + 3 L-Prolyl-tRNA(Pro) + L-Seryl-tRNA(Ser) + 4 L-Threonyl-tRNA(Thr) + 2 L-Tryptophanyl-tRNA(Trp) + L-Valyl-tRNA(Val) → 210 H+ + 210 Phosphate + 105 ADP + 105 GDP + tRNA(Tyr) + 2 tRNA(Ala) + 7 tRNA(Arg) + 5 tRNA(Asn) + 4 tRNA(Gln) + 2 tRNA(Gly) + tRNA(His) + tRNA(Ile) + 5 tRNA(Leu) + 10 tRNA(Lys) + 2 tRNA(Met) + tRNA(Phe) + 3 tRNA(Pro) + tRNA(Ser) + 4 tRNA(Thr) + 2 tRNA(Trp) + tRNA(Val) + PAS_chr2-1_0483_peptide | cytoplasm | - | - | -
r_PAS_chr2-1_0486_peptide_translation | 518 H2O + 259 ATP + 259 GTP + 3 L-Tyrosyl-tRNA(Tyr) + 4 L-Alanyl-tRNA(Ala) + 10 L-Arginyl-tRNA(Arg) + 5 L-Asparaginyl-tRNA(Asn) + 5 L-Cysteinyl-tRNA(Cys) + 7 L-Glutaminyl-tRNA(Gln) + 7 Glycyl-tRNA(Gly) + 2 L-Histidyl-tRNA(His) + 9 L-Isoleucyl-tRNA(Ile) + 14 L-Leucyl-tRNA(Leu) + 17 L-Lysine-tRNA (Lys) + 2 L-Methionyl-tRNA (Met) + 2 L-Phenylalanyl-tRNA(Phe) + 6 L-Prolyl-tRNA(Pro) + 9 L-Seryl-tRNA(Ser) + 8 L-Threonyl-tRNA(Thr) + 6 L-Valyl-tRNA(Val) + 7 L-Aspartyl-tRNA(Asp) + 6 L-Glutamyl-tRNA(Glu) → 518 H+ + 518 Phosphate + 259 ADP + 259 GDP + 3 tRNA(Tyr) + 4 tRNA(Ala) + 10 tRNA(Arg) + 5 tRNA(Asn) + 5 tRNA(Cys) + 7 tRNA(Gln) + 7 tRNA(Gly) + 2 tRNA(His) + 9 tRNA(Ile) + 14 tRNA(Leu) + 17 tRNA(Lys) + 2 tRNA(Met) + 2 tRNA(Phe) + 6 tRNA(Pro) + 9 tRNA(Ser) + 8 tRNA(Thr) + 6 tRNA(Val) + 7 tRNA(Asp) + 6 tRNA (Glu) + PAS_chr2-1_0486_peptide | cytoplasm | - | - | -
r_PAS_chr2-1_0584_peptide_translation | 626 H2O + 313 ATP + 313 GTP + 5 L-Tyrosyl-tRNA(Tyr) + 9 L-Alanyl-tRNA(Ala) + 11 L-Arginyl-tRNA(Arg) + 7 L-Asparaginyl-tRNA(Asn) + 2 L-Cysteinyl-tRNA(Cys) + 4 L-Glutaminyl-tRNA(Gln) + 10 Glycyl-tRNA(Gly) + 6 L-Histidyl-tRNA(His) + 10 L-Isoleucyl-tRNA(Ile) + 7 L-Leucyl-tRNA(Leu) + 21 L-Lysine-tRNA (Lys) + 3 L-Methionyl-tRNA (Met) + 8 L-Phenylalanyl-tRNA(Phe) + 8 L-Prolyl-tRNA(Pro) + 8 L-Seryl-tRNA(Ser) + 13 L-Threonyl-tRNA(Thr) + L-Tryptophanyl-tRNA(Trp) + 14 L-Valyl-tRNA(Val) + 4 L-Aspartyl-tRNA(Asp) + 5 L-Glutamyl-tRNA(Glu) → 626 H+ + 626 Phosphate + 313 ADP + 313 GDP + 5 tRNA(Tyr) + 9 tRNA(Ala) + 11 tRNA(Arg) + 7 tRNA(Asn) + 2 tRNA(Cys) + 4 tRNA(Gln) + 10 tRNA(Gly) + 6 tRNA(His) + 10 tRNA(Ile) + 7 tRNA(Leu) + 21 tRNA(Lys) + 3 tRNA(Met) + 8 tRNA(Phe) + 8 tRNA(Pro) + 8 tRNA(Ser) + 13 tRNA(Thr) + tRNA(Trp) + 14 tRNA(Val) + 4 tRNA(Asp) + 5 tRNA (Glu) + PAS_chr2-1_0584_peptide | cytoplasm | - | - | -
r_PAS_chr2-1_0592_peptide_translation | 8590 H2O + 4295 ATP + 4295 GTP + 56 L-Tyrosyl-tRNA(Tyr) + 103 L-Alanyl-tRNA(Ala) + 109 L-Arginyl-tRNA(Arg) + 115 L-Asparaginyl-tRNA(Asn) + 30 L-Cysteinyl-tRNA(Cys) + 88 L-Glutaminyl-tRNA(Gln) + 94 Glycyl-tRNA(Gly) + 30 L-Histidyl-tRNA(His) + 117 L-Isoleucyl-tRNA(Ile) + 234 L-Leucyl-tRNA(Leu) + 164 L-Lysine-tRNA (Lys) + 39 L-Methionyl-tRNA (Met) + 98 L-Phenylalanyl-tRNA(Phe) + 123 L-Prolyl-tRNA(Pro) + 220 L-Seryl-tRNA(Ser) + 118 L-Threonyl-tRNA(Thr) + 19 L-Tryptophanyl-tRNA(Trp) + 148 L-Valyl-tRNA(Val) + 119 L-Aspartyl-tRNA(Asp) + 123 L-Glutamyl-tRNA(Glu) → 8590 H+ + 8590 Phosphate + 4295 ADP + 4295 GDP + 56 tRNA(Tyr) + 103 tRNA(Ala) + 109 tRNA(Arg) + 115 tRNA(Asn) + 30 tRNA(Cys) + 88 tRNA(Gln) + 94 tRNA(Gly) + 30 tRNA(His) + 117 tRNA(Ile) + 234 tRNA(Leu) + 164 tRNA(Lys) + 39 tRNA(Met) + 98 tRNA(Phe) + 123 tRNA(Pro) + 220 tRNA(Ser) + 118 tRNA(Thr) + 19 tRNA(Trp) + 148 tRNA(Val) + 119 tRNA(Asp) + 123 tRNA (Glu) + PAS_chr2-1_0592_peptide | cytoplasm | - | - | -
r_PAS_chr2-1_0597_peptide_translation | 522 H2O + 261 ATP + 261 GTP + L-Tyrosyl-tRNA(Tyr) + 6 L-Alanyl-tRNA(Ala) + 2 L-Arginyl-tRNA(Arg) + 5 L-Asparaginyl-tRNA(Asn) + 2 L-Cysteinyl-tRNA(Cys) + 3 L-Glutaminyl-tRNA(Gln) + 9 Glycyl-tRNA(Gly) + L-Histidyl-tRNA(His) + 8 L-Isoleucyl-tRNA(Ile) + 9 L-Leucyl-tRNA(Leu) + 14 L-Lysine-tRNA (Lys) + 3 L-Methionyl-tRNA (Met) + 8 L-Phenylalanyl-tRNA(Phe) + 4 L-Prolyl-tRNA(Pro) + 8 L-Seryl-tRNA(Ser) + 11 L-Threonyl-tRNA(Thr) + 3 L-Tryptophanyl-tRNA(Trp) + 7 L-Valyl-tRNA(Val) + 10 L-Aspartyl-tRNA(Asp) + 16 L-Glutamyl-tRNA(Glu) → 522 H+ + 522 Phosphate + 261 ADP + 261 GDP + tRNA(Tyr) + 6 tRNA(Ala) + 2 tRNA(Arg) + 5 tRNA(Asn) + 2 tRNA(Cys) + 3 tRNA(Gln) + 9 tRNA(Gly) + tRNA(His) + 8 tRNA(Ile) + 9 tRNA(Leu) + 14 tRNA(Lys) + 3 tRNA(Met) + 8 tRNA(Phe) + 4 tRNA(Pro) + 8 tRNA(Ser) + 11 tRNA(Thr) + 3 tRNA(Trp) + 7 tRNA(Val) + 10 tRNA(Asp) + 16 tRNA (Glu) + PAS_chr2-1_0597_peptide | cytoplasm | - | - | -
r_PAS_chr2-1_0606_peptide_translation | 3766 H2O + 1883 ATP + 1883 GTP + 21 L-Tyrosyl-tRNA(Tyr) + 46 L-Alanyl-tRNA(Ala) + 36 L-Arginyl-tRNA(Arg) + 40 L-Asparaginyl-tRNA(Asn) + 11 L-Cysteinyl-tRNA(Cys) + 38 L-Glutaminyl-tRNA(Gln) + 56 Glycyl-tRNA(Gly) + 21 L-Histidyl-tRNA(His) + 68 L-Isoleucyl-tRNA(Ile) + 98 L-Leucyl-tRNA(Leu) + 79 L-Lysine-tRNA (Lys) + 18 L-Methionyl-tRNA (Met) + 32 L-Phenylalanyl-tRNA(Phe) + 14 L-Prolyl-tRNA(Pro) + 78 L-Seryl-tRNA(Ser) + 61 L-Threonyl-tRNA(Thr) + 16 L-Tryptophanyl-tRNA(Trp) + 69 L-Valyl-tRNA(Val) + 65 L-Aspartyl-tRNA(Asp) + 74 L-Glutamyl-tRNA(Glu) → 3766 H+ + 3766 Phosphate + 1883 ADP + 1883 GDP + 21 tRNA(Tyr) + 46 tRNA(Ala) + 36 tRNA(Arg) + 40 tRNA(Asn) + 11 tRNA(Cys) + 38 tRNA(Gln) + 56 tRNA(Gly) + 21 tRNA(His) + 68 tRNA(Ile) + 98 tRNA(Leu) + 79 tRNA(Lys) + 18 tRNA(Met) + 32 tRNA(Phe) + 14 tRNA(Pro) + 78 tRNA(Ser) + 61 tRNA(Thr) + 16 tRNA(Trp) + 69 tRNA(Val) + 65 tRNA(Asp) + 74 tRNA (Glu) + PAS_chr2-1_0606_peptide | cytoplasm | - | - | -
r_PAS_chr2-1_0634_peptide_translation | 334 H2O + 167 ATP + 167 GTP + L-Tyrosyl-tRNA(Tyr) + 7 L-Alanyl-tRNA(Ala) + 3 L-Arginyl-tRNA(Arg) + L-Asparaginyl-tRNA(Asn) + 6 L-Cysteinyl-tRNA(Cys) + 4 L-Glutaminyl-tRNA(Gln) + 4 Glycyl-tRNA(Gly) + 3 L-Histidyl-tRNA(His) + L-Isoleucyl-tRNA(Ile) + 7 L-Leucyl-tRNA(Leu) + 7 L-Lysine-tRNA (Lys) + 3 L-Methionyl-tRNA (Met) + 4 L-Phenylalanyl-tRNA(Phe) + 5 L-Prolyl-tRNA(Pro) + 5 L-Seryl-tRNA(Ser) + 9 L-Threonyl-tRNA(Thr) + 7 L-Valyl-tRNA(Val) + 3 L-Aspartyl-tRNA(Asp) + 3 L-Glutamyl-tRNA(Glu) → 334 H+ + 334 Phosphate + 167 ADP + 167 GDP + tRNA(Tyr) + 7 tRNA(Ala) + 3 tRNA(Arg) + tRNA(Asn) + 6 tRNA(Cys) + 4 tRNA(Gln) + 4 tRNA(Gly) + 3 tRNA(His) + tRNA(Ile) + 7 tRNA(Leu) + 7 tRNA(Lys) + 3 tRNA(Met) + 4 tRNA(Phe) + 5 tRNA(Pro) + 5 tRNA(Ser) + 9 tRNA(Thr) + 7 tRNA(Val) + 3 tRNA(Asp) + 3 tRNA (Glu) + PAS_chr2-1_0634_peptide | cytoplasm | - | - | -
r_PAS_chr2-1_0655_peptide_translation | 2066 H2O + 1033 ATP + 1033 GTP + 16 L-Tyrosyl-tRNA(Tyr) + 33 L-Alanyl-tRNA(Ala) + 30 L-Arginyl-tRNA(Arg) + 23 L-Asparaginyl-tRNA(Asn) + 2 L-Cysteinyl-tRNA(Cys) + 26 L-Glutaminyl-tRNA(Gln) + 36 Glycyl-tRNA(Gly) + 14 L-Histidyl-tRNA(His) + 28 L-Isoleucyl-tRNA(Ile) + 44 L-Leucyl-tRNA(Leu) + 43 L-Lysine-tRNA (Lys) + 12 L-Methionyl-tRNA (Met) + 13 L-Phenylalanyl-tRNA(Phe) + 25 L-Prolyl-tRNA(Pro) + 26 L-Seryl-tRNA(Ser) + 37 L-Threonyl-tRNA(Thr) + 7 L-Tryptophanyl-tRNA(Trp) + 28 L-Valyl-tRNA(Val) + 32 L-Aspartyl-tRNA(Asp) + 41 L-Glutamyl-tRNA(Glu) → 2066 H+ + 2066 Phosphate + 1033 ADP + 1033 GDP + 16 tRNA(Tyr) + 33 tRNA(Ala) + 30 tRNA(Arg) + 23 tRNA(Asn) + 2 tRNA(Cys) + 26 tRNA(Gln) + 36 tRNA(Gly) + 14 tRNA(His) + 28 tRNA(Ile) + 44 tRNA(Leu) + 43 tRNA(Lys) + 12 tRNA(Met) + 13 tRNA(Phe) + 25 tRNA(Pro) + 26 tRNA(Ser) + 37 tRNA(Thr) + 7 tRNA(Trp) + 28 tRNA(Val) + 32 tRNA(Asp) + 41 tRNA (Glu) + PAS_chr2-1_0655_peptide | cytoplasm | - | - | -
r_PAS_chr2-1_0656_peptide_translation | 3850 H2O + 1925 ATP + 1925 GTP + 30 L-Tyrosyl-tRNA(Tyr) + 81 L-Alanyl-tRNA(Ala) + 31 L-Arginyl-tRNA(Arg) + 49 L-Asparaginyl-tRNA(Asn) + 10 L-Cysteinyl-tRNA(Cys) + 39 L-Glutaminyl-tRNA(Gln) + 46 Glycyl-tRNA(Gly) + 18 L-Histidyl-tRNA(His) + 59 L-Isoleucyl-tRNA(Ile) + 109 L-Leucyl-tRNA(Leu) + 61 L-Lysine-tRNA (Lys) + 13 L-Methionyl-tRNA (Met) + 40 L-Phenylalanyl-tRNA(Phe) + 32 L-Prolyl-tRNA(Pro) + 77 L-Seryl-tRNA(Ser) + 67 L-Threonyl-tRNA(Thr) + 5 L-Tryptophanyl-tRNA(Trp) + 69 L-Valyl-tRNA(Val) + 57 L-Aspartyl-tRNA(Asp) + 69 L-Glutamyl-tRNA(Glu) → 3850 H+ + 3850 Phosphate + 1925 ADP + 1925 GDP + 30 tRNA(Tyr) + 81 tRNA(Ala) + 31 tRNA(Arg) + 49 tRNA(Asn) + 10 tRNA(Cys) + 39 tRNA(Gln) + 46 tRNA(Gly) + 18 tRNA(His) + 59 tRNA(Ile) + 109 tRNA(Leu) + 61 tRNA(Lys) + 13 tRNA(Met) + 40 tRNA(Phe) + 32 tRNA(Pro) + 77 tRNA(Ser) + 67 tRNA(Thr) + 5 tRNA(Trp) + 69 tRNA(Val) + 57 tRNA(Asp) + 69 tRNA (Glu) + PAS_chr2-1_0656_peptide | cytoplasm | - | - | -
r_PAS_chr2-1_0658_peptide_translation | 822 H2O + 411 ATP + 411 GTP + 11 L-Tyrosyl-tRNA(Tyr) + 8 L-Alanyl-tRNA(Ala) + 27 L-Arginyl-tRNA(Arg) + 11 L-Asparaginyl-tRNA(Asn) + L-Cysteinyl-tRNA(Cys) + 8 L-Glutaminyl-tRNA(Gln) + 14 Glycyl-tRNA(Gly) + 7 L-Histidyl-tRNA(His) + 10 L-Isoleucyl-tRNA(Ile) + 11 L-Leucyl-tRNA(Leu) + 24 L-Lysine-tRNA (Lys) + 4 L-Methionyl-tRNA (Met) + 6 L-Phenylalanyl-tRNA(Phe) + 7 L-Prolyl-tRNA(Pro) + 14 L-Seryl-tRNA(Ser) + 11 L-Threonyl-tRNA(Thr) + 5 L-Tryptophanyl-tRNA(Trp) + 15 L-Valyl-tRNA(Val) + 5 L-Aspartyl-tRNA(Asp) + 6 L-Glutamyl-tRNA(Glu) → 822 H+ + 822 Phosphate + 411 ADP + 411 GDP + 11 tRNA(Tyr) + 8 tRNA(Ala) + 27 tRNA(Arg) + 11 tRNA(Asn) + tRNA(Cys) + 8 tRNA(Gln) + 14 tRNA(Gly) + 7 tRNA(His) + 10 tRNA(Ile) + 11 tRNA(Leu) + 24 tRNA(Lys) + 4 tRNA(Met) + 6 tRNA(Phe) + 7 tRNA(Pro) + 14 tRNA(Ser) + 11 tRNA(Thr) + 5 tRNA(Trp) + 15 tRNA(Val) + 5 tRNA(Asp) + 6 tRNA (Glu) + PAS_chr2-1_0658_peptide | cytoplasm | - | - | -
r_PAS_chr2-1_0680_peptide_translation | 2158 H2O + 1079 ATP + 1079 GTP + 15 L-Tyrosyl-tRNA(Tyr) + 22 L-Alanyl-tRNA(Ala) + 18 L-Arginyl-tRNA(Arg) + 39 L-Asparaginyl-tRNA(Asn) + 6 L-Cysteinyl-tRNA(Cys) + 19 L-Glutaminyl-tRNA(Gln) + 21 Glycyl-tRNA(Gly) + 8 L-Histidyl-tRNA(His) + 49 L-Isoleucyl-tRNA(Ile) + 53 L-Leucyl-tRNA(Leu) + 33 L-Lysine-tRNA (Lys) + 6 L-Methionyl-tRNA (Met) + 18 L-Phenylalanyl-tRNA(Phe) + 13 L-Prolyl-tRNA(Pro) + 58 L-Seryl-tRNA(Ser) + 37 L-Threonyl-tRNA(Thr) + 4 L-Tryptophanyl-tRNA(Trp) + 42 L-Valyl-tRNA(Val) + 36 L-Aspartyl-tRNA(Asp) + 42 L-Glutamyl-tRNA(Glu) → 2158 H+ + 2158 Phosphate + 1079 ADP + 1079 GDP + 15 tRNA(Tyr) + 22 tRNA(Ala) + 18 tRNA(Arg) + 39 tRNA(Asn) + 6 tRNA(Cys) + 19 tRNA(Gln) + 21 tRNA(Gly) + 8 tRNA(His) + 49 tRNA(Ile) + 53 tRNA(Leu) + 33 tRNA(Lys) + 6 tRNA(Met) + 18 tRNA(Phe) + 13 tRNA(Pro) + 58 tRNA(Ser) + 37 tRNA(Thr) + 4 tRNA(Trp) + 42 tRNA(Val) + 36 tRNA(Asp) + 42 tRNA (Glu) + PAS_chr2-1_0680_peptide | cytoplasm | - | - | -
r_PAS_chr2-1_0709_peptide_translation | 4938 H2O + 2469 ATP + 2469 GTP + 27 L-Tyrosyl-tRNA(Tyr) + 67 L-Alanyl-tRNA(Ala) + 70 L-Arginyl-tRNA(Arg) + 50 L-Asparaginyl-tRNA(Asn) + 11 L-Cysteinyl-tRNA(Cys) + 45 L-Glutaminyl-tRNA(Gln) + 63 Glycyl-tRNA(Gly) + 23 L-Histidyl-tRNA(His) + 90 L-Isoleucyl-tRNA(Ile) + 132 L-Leucyl-tRNA(Leu) + 88 L-Lysine-tRNA (Lys) + 27 L-Methionyl-tRNA (Met) + 63 L-Phenylalanyl-tRNA(Phe) + 54 L-Prolyl-tRNA(Pro) + 84 L-Seryl-tRNA(Ser) + 66 L-Threonyl-tRNA(Thr) + 10 L-Tryptophanyl-tRNA(Trp) + 78 L-Valyl-tRNA(Val) + 78 L-Aspartyl-tRNA(Asp) + 108 L-Glutamyl-tRNA(Glu) → 4938 H+ + 4938 Phosphate + 2469 ADP + 2469 GDP + 27 tRNA(Tyr) + 67 tRNA(Ala) + 70 tRNA(Arg) + 50 tRNA(Asn) + 11 tRNA(Cys) + 45 tRNA(Gln) + 63 tRNA(Gly) + 23 tRNA(His) + 90 tRNA(Ile) + 132 tRNA(Leu) + 88 tRNA(Lys) + 27 tRNA(Met) + 63 tRNA(Phe) + 54 tRNA(Pro) + 84 tRNA(Ser) + 66 tRNA(Thr) + 10 tRNA(Trp) + 78 tRNA(Val) + 78 tRNA(Asp) + 108 tRNA (Glu) + PAS_chr2-1_0709_peptide | cytoplasm | - | - | -
r_PAS_chr2-1_0725_peptide_translation | 1510 H2O + 755 ATP + 755 GTP + 13 L-Tyrosyl-tRNA(Tyr) + 21 L-Alanyl-tRNA(Ala) + 19 L-Arginyl-tRNA(Arg) + 17 L-Asparaginyl-tRNA(Asn) + 5 L-Cysteinyl-tRNA(Cys) + 11 L-Glutaminyl-tRNA(Gln) + 22 Glycyl-tRNA(Gly) + 7 L-Histidyl-tRNA(His) + 21 L-Isoleucyl-tRNA(Ile) + 34 L-Leucyl-tRNA(Leu) + 34 L-Lysine-tRNA (Lys) + 8 L-Methionyl-tRNA (Met) + 11 L-Phenylalanyl-tRNA(Phe) + 10 L-Prolyl-tRNA(Pro) + 29 L-Seryl-tRNA(Ser) + 27 L-Threonyl-tRNA(Thr) + 4 L-Tryptophanyl-tRNA(Trp) + 38 L-Valyl-tRNA(Val) + 19 L-Aspartyl-tRNA(Asp) + 27 L-Glutamyl-tRNA(Glu) → 1510 H+ + 1510 Phosphate + 755 ADP + 755 GDP + 13 tRNA(Tyr) + 21 tRNA(Ala) + 19 tRNA(Arg) + 17 tRNA(Asn) + 5 tRNA(Cys) + 11 tRNA(Gln) + 22 tRNA(Gly) + 7 tRNA(His) + 21 tRNA(Ile) + 34 tRNA(Leu) + 34 tRNA(Lys) + 8 tRNA(Met) + 11 tRNA(Phe) + 10 tRNA(Pro) + 29 tRNA(Ser) + 27 tRNA(Thr) + 4 tRNA(Trp) + 38 tRNA(Val) + 19 tRNA(Asp) + 27 tRNA (Glu) + PAS_chr2-1_0725_peptide | cytoplasm | - | - | -
r_PAS_chr2-1_0728_peptide_translation | 602 H2O + 301 ATP + 301 GTP + 4 L-Tyrosyl-tRNA(Tyr) + 12 L-Alanyl-tRNA(Ala) + 14 L-Arginyl-tRNA(Arg) + 7 L-Asparaginyl-tRNA(Asn) + 5 L-Glutaminyl-tRNA(Gln) + 18 Glycyl-tRNA(Gly) + 8 L-Histidyl-tRNA(His) + 8 L-Isoleucyl-tRNA(Ile) + 8 L-Leucyl-tRNA(Leu) + 13 L-Lysine-tRNA (Lys) + 4 L-Methionyl-tRNA (Met) + 4 L-Phenylalanyl-tRNA(Phe) + 7 L-Prolyl-tRNA(Pro) + 10 L-Seryl-tRNA(Ser) + 4 L-Threonyl-tRNA(Thr) + 2 L-Tryptophanyl-tRNA(Trp) + 13 L-Valyl-tRNA(Val) + 3 L-Aspartyl-tRNA(Asp) + 6 L-Glutamyl-tRNA(Glu) → 602 H+ + 602 Phosphate + 301 ADP + 301 GDP + 4 tRNA(Tyr) + 12 tRNA(Ala) + 14 tRNA(Arg) + 7 tRNA(Asn) + 5 tRNA(Gln) + 18 tRNA(Gly) + 8 tRNA(His) + 8 tRNA(Ile) + 8 tRNA(Leu) + 13 tRNA(Lys) + 4 tRNA(Met) + 4 tRNA(Phe) + 7 tRNA(Pro) + 10 tRNA(Ser) + 4 tRNA(Thr) + 2 tRNA(Trp) + 13 tRNA(Val) + 3 tRNA(Asp) + 6 tRNA (Glu) + PAS_chr2-1_0728_peptide | cytoplasm | - | - | -
r_PAS_chr2-1_0779_peptide_translation | 550 H2O + 275 ATP + 275 GTP + 4 L-Tyrosyl-tRNA(Tyr) + 9 L-Alanyl-tRNA(Ala) + 16 L-Arginyl-tRNA(Arg) + 5 L-Asparaginyl-tRNA(Asn) + 6 L-Glutaminyl-tRNA(Gln) + 5 Glycyl-tRNA(Gly) + 2 L-Histidyl-tRNA(His) + 6 L-Isoleucyl-tRNA(Ile) + 15 L-Leucyl-tRNA(Leu) + 12 L-Lysine-tRNA (Lys) + 3 L-Methionyl-tRNA (Met) + 3 L-Phenylalanyl-tRNA(Phe) + 6 L-Prolyl-tRNA(Pro) + 8 L-Seryl-tRNA(Ser) + 10 L-Threonyl-tRNA(Thr) + 11 L-Valyl-tRNA(Val) + 6 L-Aspartyl-tRNA(Asp) + 10 L-Glutamyl-tRNA(Glu) → 550 H+ + 550 Phosphate + 275 ADP + 275 GDP + 4 tRNA(Tyr) + 9 tRNA(Ala) + 16 tRNA(Arg) + 5 tRNA(Asn) + 6 tRNA(Gln) + 5 tRNA(Gly) + 2 tRNA(His) + 6 tRNA(Ile) + 15 tRNA(Leu) + 12 tRNA(Lys) + 3 tRNA(Met) + 3 tRNA(Phe) + 6 tRNA(Pro) + 8 tRNA(Ser) + 10 tRNA(Thr) + 11 tRNA(Val) + 6 tRNA(Asp) + 10 tRNA (Glu) + PAS_chr2-1_0779_peptide | cytoplasm | - | - | -
r_PAS_chr2-1_0781_peptide_translation | 1670 H2O + 835 ATP + 835 GTP + 14 L-Tyrosyl-tRNA(Tyr) + 23 L-Alanyl-tRNA(Ala) + 28 L-Arginyl-tRNA(Arg) + 22 L-Asparaginyl-tRNA(Asn) + 4 L-Cysteinyl-tRNA(Cys) + 20 L-Glutaminyl-tRNA(Gln) + 14 Glycyl-tRNA(Gly) + 5 L-Histidyl-tRNA(His) + 29 L-Isoleucyl-tRNA(Ile) + 54 L-Leucyl-tRNA(Leu) + 30 L-Lysine-tRNA (Lys) + 9 L-Methionyl-tRNA (Met) + 18 L-Phenylalanyl-tRNA(Phe) + 11 L-Prolyl-tRNA(Pro) + 34 L-Seryl-tRNA(Ser) + 16 L-Threonyl-tRNA(Thr) + 4 L-Tryptophanyl-tRNA(Trp) + 23 L-Valyl-tRNA(Val) + 24 L-Aspartyl-tRNA(Asp) + 35 L-Glutamyl-tRNA(Glu) → 1670 H+ + 1670 Phosphate + 835 ADP + 835 GDP + 14 tRNA(Tyr) + 23 tRNA(Ala) + 28 tRNA(Arg) + 22 tRNA(Asn) + 4 tRNA(Cys) + 20 tRNA(Gln) + 14 tRNA(Gly) + 5 tRNA(His) + 29 tRNA(Ile) + 54 tRNA(Leu) + 30 tRNA(Lys) + 9 tRNA(Met) + 18 tRNA(Phe) + 11 tRNA(Pro) + 34 tRNA(Ser) + 16 tRNA(Thr) + 4 tRNA(Trp) + 23 tRNA(Val) + 24 tRNA(Asp) + 35 tRNA (Glu) + PAS_chr2-1_0781_peptide | cytoplasm | - | - | -
r_PAS_chr2-1_0783_peptide_translation | 618 H2O + 309 ATP + 309 GTP + 5 L-Tyrosyl-tRNA(Tyr) + 9 L-Alanyl-tRNA(Ala) + 17 L-Arginyl-tRNA(Arg) + 10 L-Asparaginyl-tRNA(Asn) + L-Cysteinyl-tRNA(Cys) + 7 L-Glutaminyl-tRNA(Gln) + 10 Glycyl-tRNA(Gly) + 5 L-Histidyl-tRNA(His) + 10 L-Isoleucyl-tRNA(Ile) + 14 L-Leucyl-tRNA(Leu) + 12 L-Lysine-tRNA (Lys) + 4 L-Methionyl-tRNA (Met) + 3 L-Phenylalanyl-tRNA(Phe) + 2 L-Prolyl-tRNA(Pro) + 7 L-Seryl-tRNA(Ser) + 11 L-Threonyl-tRNA(Thr) + 2 L-Tryptophanyl-tRNA(Trp) + 10 L-Valyl-tRNA(Val) + 8 L-Aspartyl-tRNA(Asp) + 7 L-Glutamyl-tRNA(Glu) → 618 H+ + 618 Phosphate + 309 ADP + 309 GDP + 5 tRNA(Tyr) + 9 tRNA(Ala) + 17 tRNA(Arg) + 10 tRNA(Asn) + tRNA(Cys) + 7 tRNA(Gln) + 10 tRNA(Gly) + 5 tRNA(His) + 10 tRNA(Ile) + 14 tRNA(Leu) + 12 tRNA(Lys) + 4 tRNA(Met) + 3 tRNA(Phe) + 2 tRNA(Pro) + 7 tRNA(Ser) + 11 tRNA(Thr) + 2 tRNA(Trp) + 10 tRNA(Val) + 8 tRNA(Asp) + 7 tRNA (Glu) + PAS_chr2-1_0783_peptide | cytoplasm | - | - | -
r_PAS_chr2-1_0861_peptide_translation | 2074 H2O + 1037 ATP + 1037 GTP + 9 L-Tyrosyl-tRNA(Tyr) + 28 L-Alanyl-tRNA(Ala) + 11 L-Arginyl-tRNA(Arg) + 24 L-Asparaginyl-tRNA(Asn) + L-Cysteinyl-tRNA(Cys) + 31 L-Glutaminyl-tRNA(Gln) + 12 Glycyl-tRNA(Gly) + 6 L-Histidyl-tRNA(His) + 25 L-Isoleucyl-tRNA(Ile) + 39 L-Leucyl-tRNA(Leu) + 46 L-Lysine-tRNA (Lys) + 8 L-Methionyl-tRNA (Met) + 19 L-Phenylalanyl-tRNA(Phe) + 18 L-Prolyl-tRNA(Pro) + 40 L-Seryl-tRNA(Ser) + 24 L-Threonyl-tRNA(Thr) + 2 L-Tryptophanyl-tRNA(Trp) + 29 L-Valyl-tRNA(Val) + 51 L-Aspartyl-tRNA(Asp) + 95 L-Glutamyl-tRNA(Glu) → 2074 H+ + 2074 Phosphate + 1037 ADP + 1037 GDP + 9 tRNA(Tyr) + 28 tRNA(Ala) + 11 tRNA(Arg) + 24 tRNA(Asn) + tRNA(Cys) + 31 tRNA(Gln) + 12 tRNA(Gly) + 6 tRNA(His) + 25 tRNA(Ile) + 39 tRNA(Leu) + 46 tRNA(Lys) + 8 tRNA(Met) + 19 tRNA(Phe) + 18 tRNA(Pro) + 40 tRNA(Ser) + 24 tRNA(Thr) + 2 tRNA(Trp) + 29 tRNA(Val) + 51 tRNA(Asp) + 95 tRNA (Glu) + PAS_chr2-1_0861_peptide | cytoplasm | - | - | -
r_PAS_chr2-1_0863_peptide_translation | 2102 H2O + 1051 ATP + 1051 GTP + 10 L-Tyrosyl-tRNA(Tyr) + 21 L-Alanyl-tRNA(Ala) + 27 L-Arginyl-tRNA(Arg) + 30 L-Asparaginyl-tRNA(Asn) + 5 L-Cysteinyl-tRNA(Cys) + 17 L-Glutaminyl-tRNA(Gln) + 38 Glycyl-tRNA(Gly) + 9 L-Histidyl-tRNA(His) + 27 L-Isoleucyl-tRNA(Ile) + 46 L-Leucyl-tRNA(Leu) + 34 L-Lysine-tRNA (Lys) + 8 L-Methionyl-tRNA (Met) + 22 L-Phenylalanyl-tRNA(Phe) + 17 L-Prolyl-tRNA(Pro) + 40 L-Seryl-tRNA(Ser) + 34 L-Threonyl-tRNA(Thr) + 11 L-Tryptophanyl-tRNA(Trp) + 36 L-Valyl-tRNA(Val) + 52 L-Aspartyl-tRNA(Asp) + 41 L-Glutamyl-tRNA(Glu) → 2102 H+ + 2102 Phosphate + 1051 ADP + 1051 GDP + 10 tRNA(Tyr) + 21 tRNA(Ala) + 27 tRNA(Arg) + 30 tRNA(Asn) + 5 tRNA(Cys) + 17 tRNA(Gln) + 38 tRNA(Gly) + 9 tRNA(His) + 27 tRNA(Ile) + 46 tRNA(Leu) + 34 tRNA(Lys) + 8 tRNA(Met) + 22 tRNA(Phe) + 17 tRNA(Pro) + 40 tRNA(Ser) + 34 tRNA(Thr) + 11 tRNA(Trp) + 36 tRNA(Val) + 52 tRNA(Asp) + 41 tRNA (Glu) + PAS_chr2-1_0863_peptide | cytoplasm | - | - | -
r_PAS_chr2-2_0045_peptide_translation | 7202 H2O + 3601 ATP + 3601 GTP + 45 L-Tyrosyl-tRNA(Tyr) + 119 L-Alanyl-tRNA(Ala) + 69 L-Arginyl-tRNA(Arg) + 80 L-Asparaginyl-tRNA(Asn) + 12 L-Cysteinyl-tRNA(Cys) + 74 L-Glutaminyl-tRNA(Gln) + 41 Glycyl-tRNA(Gly) + 26 L-Histidyl-tRNA(His) + 126 L-Isoleucyl-tRNA(Ile) + 252 L-Leucyl-tRNA(Leu) + 115 L-Lysine-tRNA (Lys) + 24 L-Methionyl-tRNA (Met) + 106 L-Phenylalanyl-tRNA(Phe) + 56 L-Prolyl-tRNA(Pro) + 213 L-Seryl-tRNA(Ser) + 91 L-Threonyl-tRNA(Thr) + 10 L-Tryptophanyl-tRNA(Trp) + 117 L-Valyl-tRNA(Val) + 95 L-Aspartyl-tRNA(Asp) + 129 L-Glutamyl-tRNA(Glu) → 7202 H+ + 7202 Phosphate + 3601 ADP + 3601 GDP + 45 tRNA(Tyr) + 119 tRNA(Ala) + 69 tRNA(Arg) + 80 tRNA(Asn) + 12 tRNA(Cys) + 74 tRNA(Gln) + 41 tRNA(Gly) + 26 tRNA(His) + 126 tRNA(Ile) + 252 tRNA(Leu) + 115 tRNA(Lys) + 24 tRNA(Met) + 106 tRNA(Phe) + 56 tRNA(Pro) + 213 tRNA(Ser) + 91 tRNA(Thr) + 10 tRNA(Trp) + 117 tRNA(Val) + 95 tRNA(Asp) + 129 tRNA (Glu) + PAS_chr2-2_0045_peptide | cytoplasm | - | - | -
r_PAS_chr2-2_0054_peptide_translation | 894 H2O + 447 ATP + 447 GTP + 11 L-Tyrosyl-tRNA(Tyr) + 18 L-Alanyl-tRNA(Ala) + 23 L-Arginyl-tRNA(Arg) + 9 L-Asparaginyl-tRNA(Asn) + 5 L-Cysteinyl-tRNA(Cys) + 9 L-Glutaminyl-tRNA(Gln) + 15 Glycyl-tRNA(Gly) + 5 L-Histidyl-tRNA(His) + 16 L-Isoleucyl-tRNA(Ile) + 16 L-Leucyl-tRNA(Leu) + 19 L-Lysine-tRNA (Lys) + 5 L-Methionyl-tRNA (Met) + 7 L-Phenylalanyl-tRNA(Phe) + 12 L-Prolyl-tRNA(Pro) + 12 L-Seryl-tRNA(Ser) + 6 L-Threonyl-tRNA(Thr) + 2 L-Tryptophanyl-tRNA(Trp) + 11 L-Valyl-tRNA(Val) + 12 L-Aspartyl-tRNA(Asp) + 10 L-Glutamyl-tRNA(Glu) → 894 H+ + 894 Phosphate + 447 ADP + 447 GDP + 11 tRNA(Tyr) + 18 tRNA(Ala) + 23 tRNA(Arg) + 9 tRNA(Asn) + 5 tRNA(Cys) + 9 tRNA(Gln) + 15 tRNA(Gly) + 5 tRNA(His) + 16 tRNA(Ile) + 16 tRNA(Leu) + 19 tRNA(Lys) + 5 tRNA(Met) + 7 tRNA(Phe) + 12 tRNA(Pro) + 12 tRNA(Ser) + 6 tRNA(Thr) + 2 tRNA(Trp) + 11 tRNA(Val) + 12 tRNA(Asp) + 10 tRNA (Glu) + PAS_chr2-2_0054_peptide | cytoplasm | - | - | -
r_PAS_chr2-2_0055_peptide_translation | 674 H2O + 337 ATP + 337 GTP + 9 L-Tyrosyl-tRNA(Tyr) + 17 L-Alanyl-tRNA(Ala) + 11 L-Arginyl-tRNA(Arg) + 5 L-Asparaginyl-tRNA(Asn) + 2 L-Cysteinyl-tRNA(Cys) + 10 L-Glutaminyl-tRNA(Gln) + 5 Glycyl-tRNA(Gly) + 6 L-Histidyl-tRNA(His) + 4 L-Isoleucyl-tRNA(Ile) + 16 L-Leucyl-tRNA(Leu) + 18 L-Lysine-tRNA (Lys) + 6 L-Methionyl-tRNA (Met) + 2 L-Phenylalanyl-tRNA(Phe) + 6 L-Prolyl-tRNA(Pro) + 10 L-Seryl-tRNA(Ser) + 6 L-Threonyl-tRNA(Thr) + 9 L-Valyl-tRNA(Val) + 11 L-Aspartyl-tRNA(Asp) + 15 L-Glutamyl-tRNA(Glu) → 674 H+ + 674 Phosphate + 337 ADP + 337 GDP + 9 tRNA(Tyr) + 17 tRNA(Ala) + 11 tRNA(Arg) + 5 tRNA(Asn) + 2 tRNA(Cys) + 10 tRNA(Gln) + 5 tRNA(Gly) + 6 tRNA(His) + 4 tRNA(Ile) + 16 tRNA(Leu) + 18 tRNA(Lys) + 6 tRNA(Met) + 2 tRNA(Phe) + 6 tRNA(Pro) + 10 tRNA(Ser) + 6 tRNA(Thr) + 9 tRNA(Val) + 11 tRNA(Asp) + 15 tRNA (Glu) + PAS_chr2-2_0055_peptide | cytoplasm | - | - | -
r_PAS_chr2-2_0073_peptide_translation | 826 H2O + 413 ATP + 413 GTP + 8 L-Tyrosyl-tRNA(Tyr) + 16 L-Alanyl-tRNA(Ala) + 8 L-Arginyl-tRNA(Arg) + 13 L-Asparaginyl-tRNA(Asn) + 5 L-Cysteinyl-tRNA(Cys) + 6 L-Glutaminyl-tRNA(Gln) + 17 Glycyl-tRNA(Gly) + L-Histidyl-tRNA(His) + 13 L-Isoleucyl-tRNA(Ile) + 18 L-Leucyl-tRNA(Leu) + 11 L-Lysine-tRNA (Lys) + 5 L-Methionyl-tRNA (Met) + 13 L-Phenylalanyl-tRNA(Phe) + 7 L-Prolyl-tRNA(Pro) + 16 L-Seryl-tRNA(Ser) + 11 L-Threonyl-tRNA(Thr) + L-Tryptophanyl-tRNA(Trp) + 13 L-Valyl-tRNA(Val) + 14 L-Aspartyl-tRNA(Asp) + 10 L-Glutamyl-tRNA(Glu) → 826 H+ + 826 Phosphate + 413 ADP + 413 GDP + 8 tRNA(Tyr) + 16 tRNA(Ala) + 8 tRNA(Arg) + 13 tRNA(Asn) + 5 tRNA(Cys) + 6 tRNA(Gln) + 17 tRNA(Gly) + tRNA(His) + 13 tRNA(Ile) + 18 tRNA(Leu) + 11 tRNA(Lys) + 5 tRNA(Met) + 13 tRNA(Phe) + 7 tRNA(Pro) + 16 tRNA(Ser) + 11 tRNA(Thr) + tRNA(Trp) + 13 tRNA(Val) + 14 tRNA(Asp) + 10 tRNA (Glu) + PAS_chr2-2_0073_peptide | cytoplasm | - | - | -
r_PAS_chr2-2_0099_peptide_translation | 1454 H2O + 727 ATP + 727 GTP + 8 L-Tyrosyl-tRNA(Tyr) + 30 L-Alanyl-tRNA(Ala) + 25 L-Arginyl-tRNA(Arg) + 12 L-Asparaginyl-tRNA(Asn) + L-Cysteinyl-tRNA(Cys) + 18 L-Glutaminyl-tRNA(Gln) + 15 Glycyl-tRNA(Gly) + 6 L-Histidyl-tRNA(His) + 13 L-Isoleucyl-tRNA(Ile) + 26 L-Leucyl-tRNA(Leu) + 45 L-Lysine-tRNA (Lys) + 5 L-Methionyl-tRNA (Met) + 9 L-Phenylalanyl-tRNA(Phe) + 10 L-Prolyl-tRNA(Pro) + 31 L-Seryl-tRNA(Ser) + 13 L-Threonyl-tRNA(Thr) + L-Tryptophanyl-tRNA(Trp) + 11 L-Valyl-tRNA(Val) + 40 L-Aspartyl-tRNA(Asp) + 44 L-Glutamyl-tRNA(Glu) → 1454 H+ + 1454 Phosphate + 727 ADP + 727 GDP + 8 tRNA(Tyr) + 30 tRNA(Ala) + 25 tRNA(Arg) + 12 tRNA(Asn) + tRNA(Cys) + 18 tRNA(Gln) + 15 tRNA(Gly) + 6 tRNA(His) + 13 tRNA(Ile) + 26 tRNA(Leu) + 45 tRNA(Lys) + 5 tRNA(Met) + 9 tRNA(Phe) + 10 tRNA(Pro) + 31 tRNA(Ser) + 13 tRNA(Thr) + tRNA(Trp) + 11 tRNA(Val) + 40 tRNA(Asp) + 44 tRNA (Glu) + PAS_chr2-2_0099_peptide | cytoplasm | - | - | -
r_PAS_chr2-2_0106_peptide_translation | 1078 H2O + 539 ATP + 539 GTP + 9 L-Tyrosyl-tRNA(Tyr) + 12 L-Alanyl-tRNA(Ala) + 12 L-Arginyl-tRNA(Arg) + 9 L-Asparaginyl-tRNA(Asn) + L-Cysteinyl-tRNA(Cys) + 6 L-Glutaminyl-tRNA(Gln) + 9 Glycyl-tRNA(Gly) + 6 L-Histidyl-tRNA(His) + 26 L-Isoleucyl-tRNA(Ile) + 24 L-Leucyl-tRNA(Leu) + 33 L-Lysine-tRNA (Lys) + 5 L-Methionyl-tRNA (Met) + 9 L-Phenylalanyl-tRNA(Phe) + 17 L-Prolyl-tRNA(Pro) + 26 L-Seryl-tRNA(Ser) + 15 L-Threonyl-tRNA(Thr) + 13 L-Valyl-tRNA(Val) + 18 L-Aspartyl-tRNA(Asp) + 19 L-Glutamyl-tRNA(Glu) → 1078 H+ + 1078 Phosphate + 539 ADP + 539 GDP + 9 tRNA(Tyr) + 12 tRNA(Ala) + 12 tRNA(Arg) + 9 tRNA(Asn) + tRNA(Cys) + 6 tRNA(Gln) + 9 tRNA(Gly) + 6 tRNA(His) + 26 tRNA(Ile) + 24 tRNA(Leu) + 33 tRNA(Lys) + 5 tRNA(Met) + 9 tRNA(Phe) + 17 tRNA(Pro) + 26 tRNA(Ser) + 15 tRNA(Thr) + 13 tRNA(Val) + 18 tRNA(Asp) + 19 tRNA (Glu) + PAS_chr2-2_0106_peptide | cytoplasm | - | - | -
r_PAS_chr2-2_0109_peptide_translation | 686 H2O + 343 ATP + 343 GTP + 4 L-Tyrosyl-tRNA(Tyr) + 19 L-Alanyl-tRNA(Ala) + 15 L-Arginyl-tRNA(Arg) + 10 L-Asparaginyl-tRNA(Asn) + L-Cysteinyl-tRNA(Cys) + 9 L-Glutaminyl-tRNA(Gln) + 8 Glycyl-tRNA(Gly) + 4 L-Histidyl-tRNA(His) + 11 L-Isoleucyl-tRNA(Ile) + 12 L-Leucyl-tRNA(Leu) + 13 L-Lysine-tRNA (Lys) + 2 L-Methionyl-tRNA (Met) + 6 L-Phenylalanyl-tRNA(Phe) + 8 L-Prolyl-tRNA(Pro) + 15 L-Seryl-tRNA(Ser) + 7 L-Threonyl-tRNA(Thr) + 2 L-Tryptophanyl-tRNA(Trp) + 6 L-Valyl-tRNA(Val) + 8 L-Aspartyl-tRNA(Asp) + 11 L-Glutamyl-tRNA(Glu) → 686 H+ + 686 Phosphate + 343 ADP + 343 GDP + 4 tRNA(Tyr) + 19 tRNA(Ala) + 15 tRNA(Arg) + 10 tRNA(Asn) + tRNA(Cys) + 9 tRNA(Gln) + 8 tRNA(Gly) + 4 tRNA(His) + 11 tRNA(Ile) + 12 tRNA(Leu) + 13 tRNA(Lys) + 2 tRNA(Met) + 6 tRNA(Phe) + 8 tRNA(Pro) + 15 tRNA(Ser) + 7 tRNA(Thr) + 2 tRNA(Trp) + 6 tRNA(Val) + 8 tRNA(Asp) + 11 tRNA (Glu) + PAS_chr2-2_0109_peptide | cytoplasm | - | - | -
r_PAS_chr2-2_0129_peptide_translation | 1050 H2O + 525 ATP + 525 GTP + 5 L-Tyrosyl-tRNA(Tyr) + 16 L-Alanyl-tRNA(Ala) + 15 L-Arginyl-tRNA(Arg) + 9 L-Asparaginyl-tRNA(Asn) + L-Cysteinyl-tRNA(Cys) + 10 L-Glutaminyl-tRNA(Gln) + 18 Glycyl-tRNA(Gly) + 7 L-Histidyl-tRNA(His) + 16 L-Isoleucyl-tRNA(Ile) + 17 L-Leucyl-tRNA(Leu) + 42 L-Lysine-tRNA (Lys) + 8 L-Methionyl-tRNA (Met) + 6 L-Phenylalanyl-tRNA(Phe) + 13 L-Prolyl-tRNA(Pro) + 13 L-Seryl-tRNA(Ser) + 16 L-Threonyl-tRNA(Thr) + 3 L-Tryptophanyl-tRNA(Trp) + 19 L-Valyl-tRNA(Val) + 9 L-Aspartyl-tRNA(Asp) + 19 L-Glutamyl-tRNA(Glu) → 1050 H+ + 1050 Phosphate + 525 ADP + 525 GDP + 5 tRNA(Tyr) + 16 tRNA(Ala) + 15 tRNA(Arg) + 9 tRNA(Asn) + tRNA(Cys) + 10 tRNA(Gln) + 18 tRNA(Gly) + 7 tRNA(His) + 16 tRNA(Ile) + 17 tRNA(Leu) + 42 tRNA(Lys) + 8 tRNA(Met) + 6 tRNA(Phe) + 13 tRNA(Pro) + 13 tRNA(Ser) + 16 tRNA(Thr) + 3 tRNA(Trp) + 19 tRNA(Val) + 9 tRNA(Asp) + 19 tRNA (Glu) + PAS_chr2-2_0129_peptide | cytoplasm | - | - | -
r_PAS_chr2-2_0130_peptide_translation | 1438 H2O + 719 ATP + 719 GTP + 7 L-Tyrosyl-tRNA(Tyr) + 19 L-Alanyl-tRNA(Ala) + 24 L-Arginyl-tRNA(Arg) + 16 L-Asparaginyl-tRNA(Asn) + 13 L-Glutaminyl-tRNA(Gln) + 17 Glycyl-tRNA(Gly) + 3 L-Histidyl-tRNA(His) + 16 L-Isoleucyl-tRNA(Ile) + 25 L-Leucyl-tRNA(Leu) + 43 L-Lysine-tRNA (Lys) + 14 L-Methionyl-tRNA (Met) + 6 L-Phenylalanyl-tRNA(Phe) + 10 L-Prolyl-tRNA(Pro) + 37 L-Seryl-tRNA(Ser) + 17 L-Threonyl-tRNA(Thr) + 2 L-Tryptophanyl-tRNA(Trp) + 15 L-Valyl-tRNA(Val) + 18 L-Aspartyl-tRNA(Asp) + 57 L-Glutamyl-tRNA(Glu) → 1438 H+ + 1438 Phosphate + 719 ADP + 719 GDP + 7 tRNA(Tyr) + 19 tRNA(Ala) + 24 tRNA(Arg) + 16 tRNA(Asn) + 13 tRNA(Gln) + 17 tRNA(Gly) + 3 tRNA(His) + 16 tRNA(Ile) + 25 tRNA(Leu) + 43 tRNA(Lys) + 14 tRNA(Met) + 6 tRNA(Phe) + 10 tRNA(Pro) + 37 tRNA(Ser) + 17 tRNA(Thr) + 2 tRNA(Trp) + 15 tRNA(Val) + 18 tRNA(Asp) + 57 tRNA (Glu) + PAS_chr2-2_0130_peptide | cytoplasm | - | - | -